Lactobacillus brevis strain SF9B (Tjmoutinho/Lactobacillus): Ubiquinone and other terpenoid-quinone biosynthesis
Organism: Levilactobacillus brevis
9 reactions and 4 genes.
The model file names no subsystems; reactions are grouped by the subsystem or pathway that their identifiers have in BiGG, VMH, KEGG or MetaCyc, so a group may be only a fragment of its pathway.

- 2-Oxoglutarate + L-Tyrosine <=> L-Glutamate + p-hydroxyphenylpyruvate in the cytosol. L-Tyrosine:2-oxoglutarate aminotransferase (EC 2.6.1.1, 2.6.1.5, 2.6.1.57), encoded by 1580_._169_._peg_._2427 or 1580_._169_._peg_._931.
- ATP + CoA + Succinylbenzoate => PPi + AMP + H+ + Succinylbenzoyl-CoA in the cytosol. O-Succinylbenzoate:CoA ligase (AMP-forming) (EC 6.2.1.26), encoded by 1580_._169_._peg_._2342.
- H+ + Succinylbenzoyl-CoA => H2O + 1,4-Dihydroxy-2-naphthoyl-CoA in the cytosol. 4-(2-carboxyphenyl)-4-oxobutanoyl-CoA dehydratase (cyclizing) (EC 4.1.3.36), encoded by 1580_._169_._peg_._2343.
- S-Adenosyl-L-methionine + 2-Octaprenyl-6-hydroxyphenol => S-Adenosyl-homocysteine + H+ + 2-Octaprenyl-6-methoxyphenol in the cytosol. S-adenosyl-L-methionine:3-(all-trans-octaprenyl)benzene-1,2-diol 2-O-methyltransferase (EC 2.1.1.222), no gene assigned.
- S-Adenosyl-L-methionine + 2-Octaprenyl-6-methoxy-1,4-benzoquinone => S-Adenosyl-homocysteine + H+ + 2-Octaprenyl-3-methyl-6-methoxy-1,4-benzoquinone in the cytosol. rxn03397_c (EC 2.1.1.201), no gene assigned.
- NADPH + O2 + H+ + 2-Octaprenyl-3-methyl-6-methoxy-1,4-benzoquinone => H2O + NADP + 2-Octaprenyl-3-methyl-5-hydroxy-6-methoxy-1,4-benzoquinone in the cytosol. 2-Octaprenyl-3-methyl-6-methoxy-1,4-benzoquinone ,NADPH2:oxygen oxidoreductase (EC 1.14.13.-), no gene assigned.
- S-Adenosyl-L-methionine + 2-Octaprenyl-3-methyl-5-hydroxy-6-methoxy-1,4-benzoquinone => S-Adenosyl-homocysteine + H+ + Ubiquinone-8 in the cytosol. 3-demethylubiquinone-9 3-o-methyltransferase (EC 2.1.1.64), no gene assigned.
- 4-Hydroxybenzoate + Farnesylfarnesylgeraniol => PPi + H+ + 3-Octaprenyl-4-hydroxybenzoate in the cytosol. all-trans-octaprenyl-diphosphate:4-hydroxybenzoate 3-octaprenyltransferase (EC 2.5.1.-, 2.5.1.39), no gene assigned.
- H+ + 3-Octaprenyl-4-hydroxybenzoate => CO2 + 2-Octaprenylphenol in the cytosol. 3-octaprenyl-4-hydroxybenzoate carboxy-lyase (EC 4.1.1.-), no gene assigned.

Genes: 1580_._169_._peg_._2427, 1580_._169_._peg_._931, 1580_._169_._peg_._2343, 1580_._169_._peg_._2342